A KEGG organism pathway
Organism: Brevundimonas sp. GW460-12-10-14-LB2 (Prokaryotes > Bacteria > Alphaproteobacteria > Brevundimonas)
Derived from the reference map by orthology, which does not show that the pathway is active here.

Reactions
* Malonyl-CoA + Acyl-carrier protein => Malonyl-[acyl-carrier protein]. Malonyl-CoA + Acyl-carrier protein <=> CoA + Malonyl-[acyl-carrier protein] (R01626, EC 2.3.1.39). Catalysed by [acyl-carrier-protein] S-malonyltransferase: A4249_06810.
* Apo-[acyl-carrier protein] => Acyl-carrier protein. CoA + Apo-[acyl-carrier protein] <=> Adenosine 3',5'-bisphosphate + Acyl-carrier protein (R01625, EC 2.7.8.7). Catalysed by holo-[acyl-carrier protein] synthase: A4249_05530.

Compounds on the reference map, across all species
Acetyl-CoA; D-Glucose; Malonyl-CoA; Acyl-carrier protein; alpha,alpha-Trehalose; Malonyl-[acyl-carrier protein]; Long-chain acyl-CoA; Apo-[acyl-carrier protein]; Long-chain acyl-[acyl-carrier protein]; Very-long-chain acyl-CoA; Glucose monomycolate; Very-long-chain alpha-carboxyacyl-CoA; Long-chain 3-oxoacyl-[acyl-carrier protein]; Long-chain (3R)-3-hydroxyacyl-[acyl-carrier protein]; Long-chain trans-2-enoyl-[acyl-carrier protein]; Very-long-chain acyl-[acyl-carrier protein]; Very-long-chain 3-oxoacyl-[acyl-carrier protein]; Very-long-chain (3R)-3-hydroxyacyl-[acyl-carrier protein]; Very-long-chain trans-2-enoyl-[acyl-carrier protein]; Ultra-long-chain mono-unsaturated acyl-[acyl-carrier protein]; Ultra-long-chain mono-unsaturated 3-oxo-fatty acyl-[acyl-carrier protein]; Ultra-long-chain mono-unsaturated (3R)-3-hydroxyacyl-[acyl-carrier protein]; Ultra-long-chain mono-unsaturated trans-2-enoyl-[acyl-carrier protein]; Ultra-long-chain di-unsaturated acyl-[acyl-carrier protein]; Ultra-long-chain di-unsaturated 3-oxo-fatty acyl-[acyl-carrier protein]; Ultra-long-chain di-unsaturated (3R)-3-hydroxyacyl-[acyl-carrier protein]; Ultra-long-chain di-unsaturated trans-2-enoyl-[acyl-carrier protein]; Meromycolic acid; Meromycoloyl-[acp Pks13]; Trehalose mycolic-beta-ketoester; Trehalose monomycolate; Trehalose dimycolate; Mycolic acid; mAGP

Name of this pathway: Mycolic acid biosynthesis - Brevundimonas sp. GW460-12-10-14-LB2
KEGG pathway brg00074
Class: Metabolism > Lipid metabolism

Mycolic acids are alpha-alkyl, beta-hydroxy long-chain fatty acids, which are essential components of the cell walls of mycobacteria and related bacteria such as Nocardia and Rhodococcus. The structures of mycolic acids are composed of a meromycolic chain and an alpha-branch. Functional groups and carbon chain lengths vary depending on the genus, species and strain levels of bacteria. Corynebacteria also synthesize mycolic acids, called corynomycolic acids, which are shorter and less modified than mycobacterial mycolic acids. In mycobacteria, the biosynthetic pathway starts with de novo synthesis and elongation of fatty acids by FAS I and FAS II, respectively. FAS II products undergo further elongation, desaturation and modification to produce meromycolic acids, while carboxylation of very-long-chain acyl-CoA further elongated by FAS I yields carboxyacyl-CoA (alpha-branch). Mycolic beta-ketoester formed by condensation of the activated meromycolic chain and the carboxylated acyl chain, upon reduction, leads to the mature mycolate, TMM (trehalose monomycolate). Mycolyltransferase (Ag85) then catalyzes the transfer of a mycolate from TMM to the cell wall arabinogalactan and to other TMMs to form mAGP and TDM (trehalose dimycolate), respectively.

Related pathways
* Fatty acid biosynthesis; Starch and sucrose metabolism
